GCA_001729785.1 (dienerlab/2026_strain_course): PWY3O-1743
Organism: an organism or community that the file does not name
3 reactions and 4 genes.

- ATP + D-Mannose => H+ + ADP + D-mannose-6-phosphate in the cytosol. ATP:D-mannose 6-phosphotransferase (EC 2.7.1.1, 2.7.1.2), encoded by CP017183_1_3029. KEGG R01326; MetaNetX MNXR95795.
- D-mannose-6-phosphate <=> D-fructose-6-phosphate in the cytosol. D-mannose-6-phosphate aldose-ketose-isomerase (EC 5.3.1.8), encoded by CP017183_1_1930 or CP017183_1_2146 or CP017183_1_2793. KEGG R00772; MetaNetX MNXR106679.
- D-mannose-6-phosphate <=> 6-O-phosphonato-beta-D-fructofuranose in the cytosol. D-mannose-6-phosphate aldose-ketose-isomerase (EC 5.3.1.8), encoded by CP017183_1_1930 or CP017183_1_2146 or CP017183_1_2793.